Cardiolipin Biosynthesis CL(a-15:0/17:0/17:0/24:0) (SMP0664931)

Organism: Rattus norvegicus
Category: Metabolite Pathway / Metabolic
Propagated by homology from SMP0224419

Description:
Cardiolipin (CL) is an important component of the inner mitochondrial membrane where it constitutes about 20% of the total lipid composition. It is essential for the optimal function of numerous enzymes that are involved in mitochondrial energy metabolism (Wikipedia). Cardiolipin biosynthesis occurs mainly in the mitochondria, but there also exists an alternative synthesis route for CDP-diacylglycerol that takes place in the endoplasmic reticulum. This second route may supplement this pathway. All membrane-localized enzymes are coloured dark green in the image. First, dihydroxyacetone phosphate (or glycerone phosphate) from glycolysis is used by the cytosolic enzyme glycerol-3-phosphate dehydrogenase [NAD(+)] to synthesize sn-glycerol 3-phosphate. Second, the mitochondrial outer membrane enzyme glycerol-3-phosphate acyltransferase esterifies an acyl-group to the sn-1 position of sn-glycerol 3-phosphate to form 1-acyl-sn-glycerol 3-phosphate (lysophosphatidic acid or LPA). Third, the enzyme 1-acyl-sn-glycerol-3-phosphate acyltransferase converts LPA into phosphatidic acid (PA or 1,2-diacyl-sn-glycerol 3-phosphate) by esterifying an acyl-group to the sn-2 position of the glycerol backbone. PA is then transferred to the inner mitochondrial membrane to continue cardiolipin synthesis. Fourth, magnesium-dependent phosphatidate cytidylyltransferase catalyzes the conversion of PA into CDP-diacylglycerol. Fifth, CDP-diacylglycerol--glycerol-3-phosphate 3-phosphatidyltransferase synthesizes phosphatidylglycerophosphate (PGP). Sixth, phosphatidylglycerophosphatase and protein-tyrosine phosphatase dephosphorylates PGP to form phosphatidylglycerol (PG). Last, cardiolipin synthase catalyzes the synthesis of cardiolipin by transferring a phosphatidyl group from a second CDP-diacylglycerol to PG. It requires a divalent metal cation cofactor.

References:
PMID 15057822, PMID 22673903, PMID 15489334, PMID 15632090